A KEGG organism pathway
Organism: Zymomonas mobilis subsp. mobilis ATCC 29191 (Prokaryotes > Bacteria > Alphaproteobacteria > Zymomonas)
Genes are placed on KEGG's reference pathway by orthology. The organism may not use every step.

## Reaction sequence 1
1. beta-D-Glucose 6-phosphate => D-Glucono-1,5-lactone 6-phosphate. beta-D-Glucose 6-phosphate + NADP+ <=> D-Glucono-1,5-lactone 6-phosphate + NADPH + H+ (R02736, EC 1.1.1.363, 1.1.1.49). Catalysed by glucose-6-phosphate 1-dehydrogenase: ZZ6_0881.
2. D-Glucono-1,5-lactone 6-phosphate => 6-Phospho-D-gluconate. D-Glucono-1,5-lactone 6-phosphate + H2O <=> 6-Phospho-D-gluconate (R02035, EC 3.1.1.31). Catalysed by 6-phosphogluconolactonase: ZZ6_1616.
3. 6-Phospho-D-gluconate => 2-Dehydro-3-deoxy-6-phospho-D-gluconate. 6-Phospho-D-gluconate <=> 2-Dehydro-3-deoxy-6-phospho-D-gluconate + H2O (R02036, EC 4.2.1.12). Catalysed by phosphogluconate dehydratase: ZZ6_0880.
4. 2-Dehydro-3-deoxy-6-phospho-D-gluconate <=> D-Glyceraldehyde 3-phosphate + Pyruvate (R05605, EC 4.1.2.14). Catalysed by 2-dehydro-3-deoxyphosphogluconate aldolase / (4S)-4-hydroxy-2-oxoglutarate aldolase: ZZ6_0313.

## Reaction sequence 2 (genes listed for only part of it)
1. beta-D-Glucose 6-phosphate => D-Glucono-1,5-lactone 6-phosphate. Reaction R02736 (ZZ6_0881), as in step 1 of reaction sequence 1. Alternatively: beta-D-Glucose 6-phosphate + NAD+ <=> D-Glucono-1,5-lactone 6-phosphate + NADH + H+ (R10907, EC 1.1.1.363). Catalysed by glucose-6-phosphate 1-dehydrogenase: ZZ6_0881.
2. D-Glucono-1,5-lactone 6-phosphate => 6-Phospho-D-gluconate. Reaction R02035 (ZZ6_1616), as in step 2 of reaction sequence 1.
3. 6-Phospho-D-gluconate => D-Ribulose 5-phosphate. Reaction R01528 or R10221. No gene is listed for this step.
4. D-Ribulose 5-phosphate <=> D-Xylulose 5-phosphate (R01529, EC 5.1.3.1). Catalysed by ribulose-phosphate 3-epimerase: ZZ6_1171.
5. From the product of step 3: D-Ribulose 5-phosphate <=> D-Ribose 5-phosphate. D-Ribose 5-phosphate <=> D-Ribulose 5-phosphate (R01056, EC 5.3.1.6). Catalysed by ribose 5-phosphate isomerase B: ZZ6_0133.
6. D-Ribose 5-phosphate + D-Xylulose 5-phosphate <=> Sedoheptulose 7-phosphate + D-Glyceraldehyde 3-phosphate. Sedoheptulose 7-phosphate + D-Glyceraldehyde 3-phosphate <=> D-Ribose 5-phosphate + D-Xylulose 5-phosphate (R01641, EC 2.2.1.1). Catalysed by transketolase: ZZ6_1035.
7. Sedoheptulose 7-phosphate + D-Glyceraldehyde 3-phosphate <=> D-Erythrose 4-phosphate + D-Fructose 6-phosphate. Reaction R08575. No gene is listed for this step.
8. D-Erythrose 4-phosphate + D-Xylulose 5-phosphate <=> D-Fructose 6-phosphate + D-Glyceraldehyde 3-phosphate. D-Fructose 6-phosphate + D-Glyceraldehyde 3-phosphate <=> D-Erythrose 4-phosphate + D-Xylulose 5-phosphate (R01067, EC 2.2.1.1). Catalysed by transketolase: ZZ6_1035.
9. D-Fructose 6-phosphate <=> alpha-D-Glucose 6-phosphate. alpha-D-Glucose 6-phosphate <=> D-Fructose 6-phosphate (R13199, EC 5.3.1.9). Catalysed by glucose-6-phosphate isomerase: ZZ6_0123.
10. alpha-D-Glucose 6-phosphate <=> beta-D-Glucose 6-phosphate (R02739, EC 5.3.1.9). Catalysed by glucose-6-phosphate isomerase: ZZ6_0123.

## Further reactions
- D-Fructose 1,6-bisphosphate <=> D-Glyceraldehyde 3-phosphate. D-Fructose 1,6-bisphosphate <=> Glycerone phosphate + D-Glyceraldehyde 3-phosphate (R01068, EC 4.1.2.13). Catalysed by fructose-bisphosphate aldolase, class I: ZZ6_1031.
- D-Ribose 5-phosphate <=> 5-Phospho-alpha-D-ribose 1-diphosphate. ATP + D-Ribose 5-phosphate <=> AMP + 5-Phospho-alpha-D-ribose 1-diphosphate (R01049, EC 2.7.6.1). Catalysed by ribose-phosphate pyrophosphokinase: ZZ6_1575.
- D-Fructose 1,6-bisphosphate => D-Fructose 6-phosphate. D-Fructose 1,6-bisphosphate + H2O <=> D-Fructose 6-phosphate + Orthophosphate (R00762, EC 3.1.3.11). Catalysed by fructose-1,6-bisphosphatase II / sedoheptulose-1,7-bisphosphatase: ZZ6_0783.
- alpha-D-Glucose 6-phosphate <=> beta-D-Fructose 6-phosphate (R02740, EC 5.3.1.9). Catalysed by glucose-6-phosphate isomerase: ZZ6_0123.
- D-Gluconic acid => 6-Phospho-D-gluconate. ATP + D-Gluconic acid <=> ADP + 6-Phospho-D-gluconate (R01737, EC 2.7.1.12). Catalysed by gluconokinase: ZZ6_1366.
- D-Glucose => D-Glucono-1,5-lactone. D-Glucose + Quinone <=> D-Glucono-1,5-lactone + Hydroquinone (R00305, EC 1.1.5.9). Catalysed by glucose dehydrogenase: ZZ6_0506.
- D-Glucono-1,5-lactone => D-Gluconic acid. D-Glucono-1,5-lactone + H2O <=> D-Gluconic acid (R01519, EC 3.1.1.17). Catalysed by gluconolactonase: ZZ6_1466.

This pathway is Pentose phosphate pathway - Zymomonas mobilis subsp. mobilis ATCC 29191.
KEGG pathway zmb00030
Class: Metabolism > Carbohydrate metabolism

## Modules complete in this genome
- PRPP biosynthesis, ribose-5P => PRPP (M00005)
- Entner-Doudoroff pathway, glucose-6P => glyceraldehyde-3P + pyruvate (M00008)
